# Sesquiterpenoid and triterpenoid biosynthesis - Amycolatopsis sp. CA-230715
KEGG pathway amyz00909
Organism: Amycolatopsis sp. CA-230715 (Prokaryotes > Bacteria > Actinomycetota > Amycolatopsis)
The steps and any description are KEGG's general ones. This genome's genes are matched to them by orthology.
Only part of this genome's gene assignments is listed here.
Class: Metabolism > Metabolism of terpenoids and polyketides

Reactions
  trans,trans-Farnesyl diphosphate => (1E,4S,5E,7R)-Germacra-1(10),5-dien-11-ol. trans,trans-Farnesyl diphosphate + H2O <=> (1E,4S,5E,7R)-Germacra-1(10),5-dien-11-ol + Diphosphate (R07647, EC 4.2.3.22). Catalysed by germacradienol/geosmin synthase: cyc2 (HUW46_00589).
  (1E,4S,5E,7R)-Germacra-1(10),5-dien-11-ol => Geosmin. (1E,4S,5E,7R)-Germacra-1(10),5-dien-11-ol + H2O <=> Geosmin + Acetone (R09487, EC 4.1.99.16). Catalysed by germacradienol/geosmin synthase: cyc2.
  trans,trans-Farnesyl diphosphate => (-)-Germacrene D. trans,trans-Farnesyl diphosphate <=> (-)-Germacrene D + Diphosphate (R07648, EC 4.2.3.75). Catalysed by germacradienol/geosmin synthase: cyc2.
